One subsystem of BC07LN_62 (blhansen/GEM_method_review), a genome-scale metabolic model of an organism or community that the file does not name: 4 reactions.
The model file names no subsystems; reactions are grouped by the subsystem or pathway that their identifiers have in BiGG, VMH, KEGG or MetaCyc, so a group may be only a fragment of its pathway.

- H2O [nucleus] ⇌ H2O [cytoplasm]. H2O transport, nuclear, no gene assigned.
- myo-inositol 1,3,4,5,6-pentakisphosphate(10-) [cytoplasm] ⇌ myo-inositol 1,3,4,5,6-pentakisphosphate(10-) [nucleus]. inositol 1,3,4,5,6-pentakisphosphate nuclear transport (diffusion), no gene assigned.
- myo-inositol hexakisphosphate(12-) [cytoplasm] ⇌ myo-inositol hexakisphosphate(12-) [nucleus]. inositol hexakisphosphate nuclear transport (diffusion), no gene assigned.
- phosphate [nucleus] ⇌ phosphate [cytoplasm]. phosphate transport, nuclear, no gene assigned.

Subsystem: Transport, Nuclear